Pentose and glucuronate interconversions in Acinetobacter baumannii AB 909 02 7
Subsystem of AGORA2 Acinetobacter baumannii AB 909 02 7, a genome-scale metabolic model of Acinetobacter baumannii AB 909 02 7, version 2.01. It holds 4 reactions and 7 genes.

- 2,5-Dioxopentanoate + H2O + NADP+ ⇌ 2-Oxoglutarate + 2 H+ + NADPH in the cytosol. 2,5-dioxopentanoate:NADP+ 5-oxidoreductase (EC 1.2.1.3, 1.2.1.26), encoded by B766_RS0111640 or B766_RS0105630 or B766_RS0113560 or B766_RS0115000. MetaNetX MNXR5727.
- D-ribulose 5-phosphate(2-) ⇌ D-Arabinose 5-phosphate in the cytosol. arabinose-5-phosphate isomerase (EC 5.3.1.13), encoded by B766_RS0105115. MetaNetX MNXR300.
- L-Ribulose 5-phosphate ⇌ L-Xylulose 5-phosphate in the cytosol. L-ribulose-5-phosphate 3-epimerase (EC 5.1.3.22, 5.-.-.-), encoded by 1221270.3.3116_38.peg. MetaNetX MNXR5347.
- D-Xylonate → 2-Dehydro-3-deoxy-D-xylonate + H2O in the cytosol. D-Xylonate hydro-lyase (EC 4.2.1.82), encoded by B766_RS0111645. MetaNetX MNXR8578.

Genes: B766_RS0111640, B766_RS0105630, B766_RS0113560, B766_RS0115000, B766_RS0105115, 1221270.3.3116_38.peg, B766_RS0111645